Propanoate metabolism in Prevotella sp. CAG:755 (metagenomic species pangenome msp_0726)
Subsystem of Gut microbiome atlas model msp_0726, a genome-scale metabolic model of Prevotella sp. CAG:755 (metagenomic species pangenome msp_0726). It holds 6 reactions.
The model file names no subsystems; reactions are grouped by the subsystem or pathway that their identifiers have in BiGG, VMH, KEGG or MetaCyc, so a group may be only a fragment of its pathway.

1. 2-Hydroxybutyrate:NAD+ oxidoreductase, EC 1.1.1.27
   NADH + H+ + 2-Oxobutyrate -> NAD + 2-Hydroxybutyrate  (cytosol)

2. Acetyl-CoA:formate C-acetyltransferase, EC 2.3.1.54
   CoA + 2-Oxobutyrate -> Formate + Propionyl-CoA  (cytosol)

3. acetyl-CoA:phosphate acetyltransferase, EC 2.3.1.8
   Phosphate + H+ + Propionyl-CoA <-> CoA + Propionyl phosphate  (cytosol)

4. ATP:acetate phosphotransferase, EC 2.7.2.1, 2.7.2.15
   ADP + Propionyl phosphate -> ATP + H+ + Propionate  (cytosol)

5. Propanoyl-CoA:(acceptor) 2,3-oxidoreductase, EC 1.3.99.3
   Propionyl-CoA + Electron-transferring flavoprotein <-> Acrylyl-CoA + Reduced electron-transferring flavoprotein  (cytosol)

6. 2-oxobutanoate:ferredoxin 2-oxidoreductase (CoA-propanoylating), EC 1.2.7.1, 1.2.7.2
   CoA + 2-Oxobutyrate + 2 Oxidizedferredoxin <-> CO2 + 2 H+ + Propionyl-CoA + 2 Reducedferredoxin  (cytosol)